Lysine biosynthesis in an organism or community that the file does not name
Subsystem of B_hansenii (behzadk/ParaGEM), a genome-scale metabolic model of an organism or community that the file does not name. It holds 3 reactions and 2 genes.
The model file names no subsystems; reactions are grouped by the subsystem or pathway that their identifiers have in BiGG, VMH, KEGG or MetaCyc, so a group may be only a fragment of its pathway.

- Acetyl-CoA + H2O + 2,3,4,5-Tetrahydrodipicolinate → CoA + N-Acetyl-L-2-amino-6-oxopimelate in the cytosol. L-2,3,4,5-tetrahydrodipicolinate N2-acetyltransferase (EC 2.3.1.89), encoded by EEX20765_1.
- L-Glutamate + N-Acetyl-L-2-amino-6-oxopimelate ⇌ 2-Oxoglutarate + N6-Acetyl-LL-2,6-diaminoheptanedioate in the cytosol. E N-acetyl-L,L-diaminopimelate aminotransferase (EC 2.6.1.-), encoded by EEX22185_1.
- H2O + N6-Acetyl-LL-2,6-diaminoheptanedioate ⇌ LL-2,6-Diaminoheptanedioate + Acetate in the cytosol. N-acetyl-L,L-diaminopimelate deacetylase (EC 3.5.1.47), no gene assigned.

Genes: EEX22185_1, EEX20765_1